203.100 (emmamglass/ProbioticsAndWomensHealth): D-Glutamine and D-glutamate metabolism
Organism: Campylobacter rectus
4 reactions and 4 genes.
The model file names no subsystems; reactions are grouped by the subsystem or pathway that their identifiers have in BiGG, VMH, KEGG or MetaCyc, so a group may be only a fragment of its pathway.
Identifiers like crx:CRECT_1948 are KEGG genes, often of other species, which seem to stand in for this genome's matching genes.

reaction | equation | compartment | EC | gene rule | PMID
rxn02286_c: UDP-N-acetylmuramate:L-alanine ligase (ADP-forming) | L-Alanine + UDP-MurNAc + ATP → UDP-N-acetylmuramoyl-L-alanine + ADP + Phosphate + H+ | cytosol | 6.3.2.8 | crx:CRECT_1948 | -
rxn02008_c: UDP-N-acetylmuramoyl-L-alanine:D-glutamate ligase(ADP-forming) | UDP-N-acetylmuramoyl-L-alanine + ATP + D-Glutamate → UDP-N-acetylmuramoyl-L-alanyl-D-glutamate + ADP + Phosphate + H+ | cytosol | 6.3.2.9 | crx:CRECT_1952 | -
rxn00193_c: Glutamate Racemase | L-Glutamate ⇌ D-Glutamate | cytosol | 5.1.1.3 | crx:CRECT_0156 | -
rxn01153_c: D-Glutamine amidohydrolase | D-Glutamine + H2O → NH3 + D-Glutamate | cytosol | 3.5.1.2, 3.5.1.35, 3.5.1.38 | hht:F506_08165 | -